Lactobacillus brevis strain SF9B (Tjmoutinho/Lactobacillus): Pentose and glucuronate interconversions
Organism: Levilactobacillus brevis
15 reactions and 21 genes.
The model file names no subsystems; reactions are grouped by the subsystem or pathway that their identifiers have in BiGG, VMH, KEGG or MetaCyc, so a group may be only a fragment of its pathway.

1. ATP:D-ribulose 5-phosphotransferase (rxn01114_c), EC 2.7.1.16, 2.7.1.47
   ATP + D-Ribulose <-> ADP + H+ + D-Ribulose5-phosphate  (cytosol)
   Genes: 1580_._169_._peg_._679 or 1580_._169_._peg_._706

2. D-xylose aldose-ketose-isomerase (rxn01044_c), EC 5.3.1.5
   Xylose <-> D-Lyxulose  (cytosol)
   Genes: 1580_._169_._peg_._436 or 1580_._169_._peg_._2299

3. ATP:D-xylulose 5-phosphotransferase (rxn01199_c), EC 2.7.1.17
   ATP + D-Lyxulose <-> ADP + H+ + D-Xylulose5-phosphate  (cytosol)
   Genes: 1580_._169_._peg_._435

4. L-ribulose-5-phosphate 4-epimerase (rxn04082_c), EC 5.1.3.4
   L-ribulose-5-phosphate <-> D-Xylulose5-phosphate  (cytosol)
   Genes: 1580_._169_._peg_._678

5. UTP:alpha-D-glucose-1-phosphate uridylyltransferase (rxn00213_c), EC 2.7.7.9
   UTP + Glucose-1-phosphate <-> PPi + UDP-glucose  (cytosol)
   Genes: 1580_._169_._peg_._2077

6. D-Galacturonate aldose-ketose-isomerase (rxn01457_c), EC 5.3.1.12
   D-Galacturonate <-> D-Tagaturonate  (cytosol)
   Genes: 1580_._169_._peg_._473 or 1580_._169_._peg_._488

7. D-Mannonate:NAD+ 5-oxidoreductase (rxn01775_c), EC 1.1.1.57
   NAD + D-Mannonate <-> NADH + H+ + D-Fructuronate  (cytosol)
   Genes: 1580_._169_._peg_._484

8. D-glucuronate aldose-ketose-isomerase (rxn01080_c), EC 5.3.1.12
   Glucuronate <-> D-Fructuronate  (cytosol)
   Genes: 1580_._169_._peg_._473 or 1580_._169_._peg_._488

9. L-Arabitol:NADP+ 1-oxidoreductase (rxn01291_c), EC 1.1.1.21
   NADP + L-Lyxitol <-> NADPH + H+ + L-Arabinose  (cytosol)
   Genes: 1580_._169_._peg_._1601 or 1580_._169_._peg_._425 or 1580_._169_._peg_._847

10. L-Arabinose aldose-ketose-isomerase (rxn01292_c), EC 5.3.1.4
   L-Arabinose <-> L-Ribulose  (cytosol)
   Genes: 1580_._169_._peg_._677 or 1580_._169_._peg_._603

11. ATP:L-ribulose 5-phosphotransferase (rxn01763_c), EC 2.7.1.16
   ATP + L-Ribulose <-> ADP + H+ + L-ribulose-5-phosphate  (cytosol)
   Genes: 1580_._169_._peg_._679

12. L-ribulose-5-phosphate 3-epimerase (rxn02321_c), EC 5.-.-.-, 5.1.3.1, 5.1.3.22
   L-ribulose-5-phosphate <-> L-Xylulose 5-phosphate  (cytosol)
   Genes: 1580_._169_._peg_._1328 or 1580_._169_._peg_._204

13. D-mannonate hydro-lyase (rxn03885_c), EC 4.2.1.8
   D-Mannonate -> H2O + 2-keto-3-deoxygluconate  (cytosol)
   Genes: 1580_._169_._peg_._477

14. 2-Dehydro-3-deoxy-D-gluconate:NAD+ 5-oxidoreductase (rxn01124_c), EC 1.1.1.125, 1.1.1.127
   NAD + 2-keto-3-deoxygluconate <-> NADH + H+ + 2,5-Diketo-3-deoxy-D-gluconate  (cytosol)
   Genes: (1580_._169_._peg_._1290 or 1580_._169_._peg_._1607) or (1580_._169_._peg_._1290 or 1580_._169_._peg_._1607)

15. L-xylulose 1-phosphate glycolaldehyde-lyase (glycerone-phosphate-forming) (rxn01308_c), EC 4.1.2.19
   L-Xylulose 1-phosphate <-> Glycerone-phosphate + Glycolaldehyde  (cytosol)
   Genes: 1580_._169_._peg_._45

Genes: 1580_._169_._peg_._435, 1580_._169_._peg_._678, 1580_._169_._peg_._679, 1580_._169_._peg_._706, 1580_._169_._peg_._677, 1580_._169_._peg_._603, 1580_._169_._peg_._436, 1580_._169_._peg_._2299, 1580_._169_._peg_._2077, 1580_._169_._peg_._1290, 1580_._169_._peg_._1607, 1580_._169_._peg_._473, 1580_._169_._peg_._488, 1580_._169_._peg_._1328, 1580_._169_._peg_._204, 1580_._169_._peg_._484, 1580_._169_._peg_._1601, 1580_._169_._peg_._425, 1580_._169_._peg_._847, 1580_._169_._peg_._477, 1580_._169_._peg_._45